Pathway: Pentose phosphate pathway - Methanocaldococcus lauensis SG7
KEGG pathway mesg00030
Organism: Methanocaldococcus lauensis SG7 (Prokaryotes > Archaea > Methanobacteriota > Methanocaldococcus)
Genes are placed on KEGG's reference pathway by orthology. The organism may not use every step.
Class: Metabolism > Carbohydrate metabolism

The pentose phosphate pathway is a process of glucose turnover that produces NADPH as reducing equivalents and pentoses as essential parts of nucleotides. There are two different phases in the pathway. One is irreversible oxidative phase in which glucose-6P is converted to ribulose-5P by oxidative decarboxylation, and NADPH is generated. The other is reversible non-oxidative phase in which phosphorylated sugars are interconverted to generate xylulose-5P, ribulose-5P, and ribose-5P. Phosphoribosyl pyrophosphate (PRPP) formed from ribose-5P is an activated compound used in the biosynthesis of histidine and purine/pyrimidine nucleotides. This pathway map also shows the Entner-Doudoroff pathway where 6-P-gluconate is dehydrated and then cleaved into pyruvate and glyceraldehyde-3P.

Pentose phosphate pathway, non-oxidative phase, fructose-6P => ribose-5P (module M00007, complete in this genome):
1. D-Fructose 6-phosphate + D-Glyceraldehyde 3-phosphate <=> D-Erythrose 4-phosphate + D-Xylulose 5-phosphate (R01067, EC 2.2.1.1). Catalysed by transketolase: MLAUSG7_1008, MLAUSG7_1010.
2. D-Erythrose 4-phosphate + D-Fructose 6-phosphate <=> Sedoheptulose 7-phosphate + D-Glyceraldehyde 3-phosphate. Sedoheptulose 7-phosphate + D-Glyceraldehyde 3-phosphate <=> D-Erythrose 4-phosphate + D-Fructose 6-phosphate (R08575, EC 2.2.1.2). Catalysed by transaldolase: tal (MLAUSG7_0166).
3. Sedoheptulose 7-phosphate + D-Glyceraldehyde 3-phosphate <=> D-Ribose 5-phosphate + D-Xylulose 5-phosphate (R01641, EC 2.2.1.1). Catalysed by transketolase: MLAUSG7_1008, MLAUSG7_1010.
4. D-Xylulose 5-phosphate <=> D-Ribulose 5-phosphate. D-Ribulose 5-phosphate <=> D-Xylulose 5-phosphate (R01529, EC 5.1.3.1). Catalysed by ribulose-phosphate 3-epimerase: rpe (MLAUSG7_1009).
5. D-Ribulose 5-phosphate <=> D-Ribose 5-phosphate. D-Ribose 5-phosphate <=> D-Ribulose 5-phosphate (R01056, EC 5.3.1.6). Catalysed by ribose 5-phosphate isomerase A: rpiA (MLAUSG7_0810).

Pentose phosphate pathway, archaea, fructose-6P => ribose-5P (module M00580, complete in this genome):
1. D-Fructose 6-phosphate <=> D-arabino-Hex-3-ulose 6-phosphate. D-arabino-Hex-3-ulose 6-phosphate <=> D-Fructose 6-phosphate (R05339, EC 5.3.1.27). Catalysed by 6-phospho-3-hexuloisomerase: phi (MLAUSG7_1287).
2. D-arabino-Hex-3-ulose 6-phosphate <=> D-Ribulose 5-phosphate. D-Ribulose 5-phosphate + Formaldehyde <=> D-arabino-Hex-3-ulose 6-phosphate (R05338, EC 4.1.2.43). Catalysed by 3-hexulose-6-phosphate synthase: MLAUSG7_0043; bifunctional enzyme Fae/Hps: fae-hps (MLAUSG7_1449).
3. D-Ribulose 5-phosphate <=> D-Ribose 5-phosphate. Reaction R01056 (rpiA), as in step 5 of module M00007.

Pentose phosphate pathway (Pentose phosphate cycle) (module M00004, partly present):
1. beta-D-Glucose 6-phosphate => D-Glucono-1,5-lactone 6-phosphate. Reaction R02736 or R10907. No gene is listed for this step.
2. D-Glucono-1,5-lactone 6-phosphate => 6-Phospho-D-gluconate. Reaction R02035. No gene is listed for this step.
3. 6-Phospho-D-gluconate => D-Ribulose 5-phosphate. Reaction R01528 or R10221. No gene is listed for this step.
4. D-Ribulose 5-phosphate <=> D-Xylulose 5-phosphate. Reaction R01529 (rpe), as in step 4 of module M00007.
5. From the product of step 3: D-Ribulose 5-phosphate <=> D-Ribose 5-phosphate. Reaction R01056 (rpiA), as in step 5 of module M00007.
6. D-Ribose 5-phosphate + D-Xylulose 5-phosphate <=> Sedoheptulose 7-phosphate + D-Glyceraldehyde 3-phosphate. Reaction R01641 (MLAUSG7_1008, MLAUSG7_1010), as in step 3 of module M00007.
7. Sedoheptulose 7-phosphate + D-Glyceraldehyde 3-phosphate <=> D-Erythrose 4-phosphate + D-Fructose 6-phosphate. Reaction R08575 (tal), as in step 2 of module M00007.
8. D-Erythrose 4-phosphate + D-Xylulose 5-phosphate <=> D-Fructose 6-phosphate + D-Glyceraldehyde 3-phosphate. Reaction R01067 (MLAUSG7_1008, MLAUSG7_1010), as in step 1 of module M00007.
9. D-Fructose 6-phosphate <=> alpha-D-Glucose 6-phosphate. alpha-D-Glucose 6-phosphate <=> D-Fructose 6-phosphate (R13199, EC 5.3.1.9). Catalysed by glucose-6-phosphate isomerase: pgi (MLAUSG7_0560).
10. alpha-D-Glucose 6-phosphate <=> beta-D-Glucose 6-phosphate (R02739, EC 5.3.1.9). Catalysed by glucose-6-phosphate isomerase: pgi.

Further reactions:
D-Fructose 1,6-bisphosphate <=> D-Glyceraldehyde 3-phosphate. D-Fructose 1,6-bisphosphate <=> Glycerone phosphate + D-Glyceraldehyde 3-phosphate (R01068, EC 4.1.2.13). Catalysed by fructose 1,6-bisphosphate aldolase/phosphatase: fbp (MLAUSG7_0106); fructose-bisphosphate aldolase / 6-deoxy-5-ketofructose 1-phosphate synthase: MLAUSG7_0763; fructose-bisphosphate aldolase / 2-amino-3,7-dideoxy-D-threo-hept-6-ulosonate synthase: aroA (MLAUSG7_1335).
D-Ribose 5-phosphate <=> 5-Phospho-alpha-D-ribose 1-diphosphate. ATP + D-Ribose 5-phosphate <=> AMP + 5-Phospho-alpha-D-ribose 1-diphosphate (R01049, EC 2.7.6.1). Catalysed by ribose-phosphate pyrophosphokinase: prs (MLAUSG7_0964).
D-Fructose 1,6-bisphosphate => D-Fructose 6-phosphate. D-Fructose 1,6-bisphosphate + H2O <=> D-Fructose 6-phosphate + Orthophosphate (R00762, EC 3.1.3.11). Catalysed by fructose 1,6-bisphosphate aldolase/phosphatase: fbp.
D-Fructose 6-phosphate => D-Fructose 1,6-bisphosphate. ADP + D-Fructose 6-phosphate <=> AMP + D-Fructose 1,6-bisphosphate (R05805, EC 2.7.1.146). Catalysed by ADP-dependent phosphofructokinase/glucokinase: pfkC (MLAUSG7_0561).
alpha-D-Glucose 6-phosphate <=> beta-D-Fructose 6-phosphate (R02740, EC 5.3.1.9). Catalysed by glucose-6-phosphate isomerase: pgi.
D-Ribose 1,5-bisphosphate <=> D-Ribulose 1,5-bisphosphate (R10555, EC 5.3.1.29). Catalysed by ribose 1,5-bisphosphate isomerase: MLAUSG7_1030.

Compounds on the reference map, across all species:
Pyruvate; D-Glucose; D-Fructose 6-phosphate; D-Ribose 5-phosphate; D-Glyceraldehyde 3-phosphate; 5-Phospho-alpha-D-ribose 1-diphosphate; D-Ribose; 3-Phospho-D-glycerate; D-Glucono-1,5-lactone; D-Ribulose 5-phosphate; 2-Dehydro-3-deoxy-D-gluconate; beta-D-Glucose; D-Xylulose 5-phosphate; D-Gluconic acid; D-Glycerate; D-Erythrose 4-phosphate; 6-Phospho-D-gluconate; D-Fructose 1,6-bisphosphate; D-Glyceraldehyde; alpha-D-Ribose 1-phosphate; 2-Phospho-D-glycerate; alpha-D-Glucose 6-phosphate; 2-Deoxy-D-ribose 1-phosphate; 2-Deoxy-D-ribose 5-phosphate; D-Ribose 1,5-bisphosphate; beta-D-Glucose 6-phosphate; D-Ribulose 1,5-bisphosphate; 6-Phospho-2-dehydro-D-gluconate; D-Glucono-1,5-lactone 6-phosphate; Deoxyribose; Sedoheptulose; 2-Amino-2-deoxy-D-gluconate; 2-Dehydro-3-deoxy-6-phospho-D-gluconate; Sedoheptulose 7-phosphate; D-arabino-Hex-3-ulose 6-phosphate; 2-Keto-D-gluconic acid; D-Glucosaminate-6-phosphate

Modules complete in this genome:
PRPP biosynthesis, ribose-5P => PRPP (M00005)
Pentose phosphate pathway, non-oxidative phase, fructose-6P => ribose-5P (M00007)
Pentose phosphate pathway, archaea, fructose-6P => ribose-5P (M00580)
Pentose bisphosphate pathway (nucleoside degradation), archaea, nucleoside/NMP => 3-PGA/glycerone phosphate (M00968)

Related pathways:
Glycolysis / Gluconeogenesis; Pentose and glucuronate interconversions; Galactose metabolism; Purine metabolism; Pyrimidine metabolism; Histidine metabolism; Glyoxylate and dicarboxylate metabolism; Vitamin B6 metabolism
